Nucleotide salvage pathway in Enterococcus faecalis Com1
Subsystem of AGORA2 Enterococcus faecalis Com1, a genome-scale metabolic model of Enterococcus faecalis Com1, version 2.01. It holds 4 reactions and 4 genes.

1. Adenine Phosphoribosyltransferase, EC 2.4.2.7, 2.4.2.8
   Adenine + 5-Phospho-alpha-D-ribose 1-diphosphate -> AMP + Diphosphate  (cytosol)
   Genes: UO1_RS11740

2. Guanine Phosphoribosyltransferase, EC 2.4.2.22, 2.4.2.7, 2.4.2.8
   Guanine + 5-Phospho-alpha-D-ribose 1-diphosphate -> GMP + Diphosphate  (cytosol)
   Genes: UO1_RS05035

3. Hypoxanthine Phosphoribosyltransferase (Hypoxanthine), EC 2.4.2.8
   Hypoxanthine + 5-Phospho-alpha-D-ribose 1-diphosphate -> IMP + Diphosphate  (cytosol)
   Genes: UO1_RS05035

4. uracil phosphoribosyltransferase, EC 2.4.2.9
   5-Phospho-alpha-D-ribose 1-diphosphate + uracil -> Diphosphate + UMP  (cytosol)
   Genes: UO1_RS11900 and (UO1_RS11900 or UO1_RS14595)

Genes: UO1_RS11740, UO1_RS05035, UO1_RS11900, UO1_RS14595